Cofactor and Prosthetic Group Metabolism in an organism or community that the file does not name
Subsystem of SRR9220606.asm1 (Gibbons-Lab/2021_microbiome_course_data), a genome-scale metabolic model of an organism or community that the file does not name. It holds 24 reactions and 31 genes.
The model file names no subsystems; reactions are grouped by the subsystem or pathway that their identifiers have in BiGG, VMH, KEGG or MetaCyc, so a group may be only a fragment of its pathway.

- GTP + 3 H2O → 2 5 Diamino 6 hydroxy 4 5 phosphoribosylamino pyrimidine + Formate + 2 H+ + Diphosphate in the cytosol. GTP cyclohydrolase II, encoded by k141_1067_22.
- ATP + GTP → AMP + Guanosine 3'-diphosphate 5'-triphosphate + H+ in the cytosol. ATP:GTP 3'-diphosphotransferase (EC 2.7.6.5), encoded by k141_832_118.
- 4-Methyl-5-(2-hydroxyethyl)-thiazole + ATP → 4-Methyl-5-(2-phosphoethyl)-thiazole + ADP + H+ in the cytosol. Hydroxyethylthiazole kinase, encoded by k141_949_353.
- 4-Amino-5-hydroxymethyl-2-methylpyrimidine + ATP → 4-Amino-2-methyl-5-phosphomethylpyrimidine + ADP + H+ in the cytosol. Hydroxymethylpyrimidine kinase (ATP), encoded by k141_949_354.
- 6-hydroxymethyl dihydropterin + ATP → 6-hydroxymethyl-dihydropterin pyrophosphate + AMP + H+ in the cytosol. 6-hydroxymethyl-dihydropterin pyrophosphokinase, encoded by k141_345_57.
- ATP + H+ + Lipoate → Lipoyl-AMP + Diphosphate in the cytosol. Lipoate-ATP adenylate transferase, encoded by k141_813_25.
- H2O + NMN → Phosphate + N Ribosylnicotinamide in the cytosol. Nicotinamide ribonucleotide phosphohydrolase, encoded by k141_576_151.
- Phosphate + N Ribosylnicotinamide ⇌ Nicotinamide + Alpha-D-Ribose 1-phosphate + H+ in the cytosol. Purine-nucleoside phosphorylase, encoded by k141_813_26.
- Nicotinate D-ribonucleoside + Phosphate ⇌ Nicotinate + Alpha-D-Ribose 1-phosphate + H+ in the cytosol. Nucleotide phosphatase, encoded by k141_813_26.
- Beta-Alanine + ATP + (R)-Pantoate → AMP + (R)-Pantothenate + Diphosphate + H+ in the cytosol. Pantothenate synthase, encoded by k141_345_59.
- D-4'-Phosphopantothenate + CTP + L-Cysteine → N-((R)-4-Phosphopantothenoyl)-L-cysteine + CMP + Diphosphate + H+ in the cytosol. Phosphopantothenate-cysteine ligase, encoded by k141_832_108.
- ATP + Pyridoxal → ADP + Pyridoxal 5'-phosphate + H+ in the cytosol. Pyridoxal kinase, encoded by k141_949_354.
- 4-(1-D-Ribitylamino)-5-aminouracil + 3,4-dihydroxy-2-butanone 4-phosphate → 6,7-Dimethyl-8-(1-D-ribityl)lumazine + 2 H2O + Phosphate in the cytosol. Riboflavin synthase, encoded by k141_576_233.
- Fe2+ + Staphyloferrin A ⇌ Iron bound extracellular staphyloferrin A in the extracellular space. Staphyloferrin A Mediated Iron Acquisition, encoded by k141_1067_4 and k141_770_34 and k141_770_36.
- Fe2+ + Staphyloferrin B ⇌ Iron bound extracellular staphyloferrin B in the extracellular space. Staphyloferrin B Mediated Iron Acquisition, encoded by k141_1067_4 and k141_770_34 and k141_770_36.
- 2 Superoxide anion + 2 H+ → Hydrogen peroxide + O2 in the cytosol. Superoxide dismutase, encoded by k141_247_46.
- Hydrogen peroxide + Reduced thioredoxin → 2 H2O + Oxidized thioredoxin in the cytosol. Hydrogen peroxide reductase (thioredoxin) (EC 1.11.1.15, 1.11.1.16), encoded by k141_389_2 or k141_576_244 or k141_814_255 or k141_832_72 or (k141_389_2 and k141_576_244) or (k141_389_2 and k141_814_255) or (k141_575_103 and k141_949_1) or (k141_576_106 and k141_949_1) or (k141_576_244 and k141_814_255) or (k141_576_244 and k141_832_72) or (k141_832_72 and k141_949_1) or (k141_389_2 and k141_576_244 and k141_814_255) or (k141_575_103 and k141_576_244 and k141_770_70) or (k141_575_103 and k141_770_69 and k141_770_70) or (k141_576_244 and k141_770_70 and k141_832_72) or (k141_770_69 and k141_770_70 and k141_832_72).
- ATP + L-Cysteine + 1-deoxy-D-xylulose 5-phosphate + L-Tyrosine → 4-Hydroxy-benzyl alcohol + 4-Methyl-5-(2-phosphoethyl)-thiazole + L-Alanine + AMP + CO2 + H2O + Diphosphate + H+ in the cytosol. Thiazole phosphate synthesis, encoded by k141_575_63.
- 2 S-Adenosyl-L-methionine + Uroporphyrinogen III → 2 S-Adenosyl-L-homocysteine + Dihydrosirohydrochlorin + H+ in the cytosol. Uroporphyrinogen methyltransferase, encoded by k141_524_38.
- GcvH N6-(lipoyl)lysine + Glycine + H+ → CO2 + S-Aminomethyldihydrolipoylprotein (gcvH) in the cytosol. Glycine-cleavage complex, encoded by k141_1044_17 and k141_1044_18.
- S-Aminomethyldihydrolipoylprotein (gcvH) + 5,6,7,8-Tetrahydrofolate → Dihydrolipolprotein (gcvH) + 5,10-Methylenetetrahydrofolate + Ammonium in the cytosol. Glycine cleavage complex, encoded by k141_1044_16 and k141_1044_17.
- Dihydrolipolprotein (gcvH) + NAD+ ⇌ GcvH N6-(lipoyl)lysine + H+ + NADH in the cytosol. Glycine-cleavage complex, encoded by k141_1044_17 and k141_345_83.
- N-Lipoyl gcvh-L protein + NAD+ → N-Lipoyl ADP-ribose gcvh-L protein + Nicotinamide in the cytosol. GcvH-L complex ADP ribosylation, no gene assigned.
- N-Lipoyl ADP-ribose gcvh-L protein + H2O → ADPribose + N-Lipoyl gcvh-L protein + H+ in the cytosol. GcvH-L complex reverse ADP ribosylation, encoded by k141_814_26.